Pyrimidine synthesis in Salmonella enterica subsp enterica serovar Agona str 10 A 05
Subsystem of AGORA2 Salmonella enterica subsp enterica serovar Agona str 10 A 05, a genome-scale metabolic model of Salmonella enterica subsp enterica serovar Agona str 10 A 05, version 2.01. It holds 23 reactions and 21 genes.

reaction | equation | compartment | EC | gene rule | PMID
CBPS: Carbamoyl-Phosphate Synthase (Glutamine-Hydrolysing) | 2 ATP + L-glutamine + H2O + Bicarbonate => 2 ADP + Carbamoyl phosphate + L-glutamate + 2 H+ + phosphate | cytosol | 6.3.5.5 | 1265679.3.985_4.peg or 1265679.3.986_1.peg | -
ASPCT: aspartate carbamoyltransferase | L-aspartate + Carbamoyl phosphate => N-Carbamoyl-L-aspartate + H+ + phosphate | cytosol | 2.1.3.2 | 1265679.3.4402_5.peg | -
DHORTS: Dihydroorotase | (S)-dihydroorotate + H2O <=> N-Carbamoyl-L-aspartate + H+ | cytosol | 3.5.2.3 | 1265679.3.3140_6.peg | -
CTPS2: CTP Synthase (Glutamine) | ATP + L-glutamine + H2O + UTP => ADP + CTP + L-glutamate + 2 H+ + phosphate | cytosol | 6.3.4.2 | 1265679.3.335_19.peg | -
DHORD2: dihydoorotic acid dehydrogenase (quinone8) | (S)-dihydroorotate + Ubiquinone-8 => Orotate + Ubiquinol-8 | cytosol | 1.3.5.2 | 1265679.3.2889_12.peg | -
OROTPT: Orotidine-5-phosphate pyrophosphate phosphoribosyltransferase | Orotate + 5-Phospho-alpha-D-ribose 1-diphosphate => Orotidine 5-phosphate + Diphosphate | cytosol | 2.4.2.10 | 1265679.3.1523_13.peg | -
OMPDC: Orotidine-5-Phosphate Decarboxylase | H+ + Orotidine 5-phosphate => CO2 + UMP | cytosol | 4.1.1.23 | 1265679.3.2236_14.peg | -
DHORD5: dihydroorotic acid (menaquinone-8) | (S)-dihydroorotate + Menaquinone 8 => Menaquinol 8 + Orotate | cytosol | 1.3.5.2 | 1265679.3.2889_12.peg | -
URIK1: Uridine Kinase (ATP:Uridine) | ATP + Uridine => ADP + H+ + UMP | cytosol | 2.7.1.213, 2.7.1.48 | SA10_RS21705 or WP_000132082.1 or (SA10_RS08500 or WP_000806795.1) | -
URIK10: cytidine kinase (dCTP:Cytidine) | Cytidine + dCTP => CMP + dCDP + H+ | cytosol | 2.7.1.48 | SA10_RS21705 or (SA10_RS08500 or WP_000806795.1) | -
URIK11: cytidine kinase (dUTP:Cytidine) | Cytidine + dUTP => CMP + dUDP + H+ | cytosol | 2.7.1.48 | SA10_RS21705 or (WP_000806795.1 or SA10_RS08500) | -
URIK12: cytidine kinase (dATP:Cytidine) | Cytidine + dATP => CMP + dADP + H+ | cytosol | 2.7.1.48 | SA10_RS21705 or (WP_000806795.1 or SA10_RS08500) | -
URIK13: cytidine kinase (dGTP:Cytidine) | Cytidine + dGTP => CMP + dGDP + H+ | cytosol | 2.7.1.48 | SA10_RS21705 or (WP_000806795.1 or SA10_RS08500) | -
URIK14: cytidine kinase (dTTP:Cytidine) | Cytidine + dTTP => CMP + dTDP + H+ | cytosol | 2.7.1.48 | SA10_RS21705 or (SA10_RS08500 or WP_000806795.1) | -
URIK2: uridine kinase (GTP:Uridine) | GTP + Uridine => GDP + H+ + UMP | cytosol | 2.7.1.48 | SA10_RS21705 or WP_000132082.1 or (WP_000806795.1 or SA10_RS08500) | -
URIK3: uridine kinase (ITP:Uridine) | ITP(3-) + Uridine => H+ + IDP(3-) + UMP | cytosol | 2.7.1.48 | SA10_RS21705 or WP_000132082.1 or (SA10_RS08500 or WP_000806795.1) | -
URIK4: uridine kinase (UTP:Uridine) | Uridine + UTP => H+ + UDP + UMP | cytosol | 2.7.1.48 | SA10_RS21705 or (SA10_RS08500 or WP_000806795.1) | -
URIK5: uridine kinase (dCTP:Uridine) | dCTP + Uridine => dCDP + H+ + UMP | cytosol | 2.7.1.48 | SA10_RS21705 or (SA10_RS08500 or WP_000806795.1) | -
URIK6: uridine kinase (dUTP:Uridine) | dUTP + Uridine => dUDP + H+ + UMP | cytosol | 2.7.1.48 | SA10_RS21705 or (WP_000806795.1 or SA10_RS08500) | -
URIK7: uridine kinase (dATP:Uridine) | dATP + Uridine => dADP + H+ + UMP | cytosol | 2.7.1.48 | SA10_RS21705 or (WP_000806795.1 or SA10_RS08500) | -
URIK8: uridine kinase (dGTP:Uridine) | dGTP + Uridine => dGDP + H+ + UMP | cytosol | 2.7.1.48 | SA10_RS21705 or (WP_000806795.1 or SA10_RS08500) | -
URIK9: uridine kinase (dTTP:Uridine) | dTTP + Uridine => dTDP + H+ + UMP | cytosol | 2.7.1.48 | SA10_RS21705 or (WP_000806795.1 or SA10_RS08500) | -
YUMPS: yUMP synthetase | alpha-D-Ribose 5-phosphate + uracil <=> H2O + Pseudouridine 5-phosphate | cytosol | 4.2.1.70 | (SA10_RS15205 and SA10_RS07510) or (SA10_RS20620 and SA10_RS11395 and SA10_RS17005 and (SA10_RS18330 or WP_000079130.1) and SA10_RS20870 and SA10_RS21180) | -